One subsystem of Path2Models BMID000000142814, a genome-scale metabolic model of Escherichia coli APEC O78: 9 reactions and 14 genes.
The model assigns no subsystems; reactions are grouped by the KEGG pathway of their KEGG reaction, so a group may be only a fragment of its pathway. Arrows are two-way because the pipeline did not curate directions.

1. (S)-3-Hydroxybutanoyl-CoA hydro-lyase, EC 4.2.1.-, 4.2.1.116, 4.2.1.17, 4.2.1.55
   H2O + crotonoyl-CoA(4-) <=> (S)-3-hydroxybutanoyl-CoA(4-)  (intracellular)
   Genes: APECO78_10700 or APECO78_15520 or APECO78_23050

2. (S)-3-Hydroxybutanoyl-CoA:NADP+ oxidoreductase, EC 1.1.1.157, 1.1.1.35
   H(+) + acetoacetyl-CoA(4-) + NADPH <=> (S)-3-hydroxybutanoyl-CoA(4-) + NADP(+)  (intracellular)
   Genes: APECO78_10710 or APECO78_15520 or APECO78_23050

3. Acetyl-CoA:acetyl-CoA C-acetyltransferase, EC 2.3.1.16, 2.3.1.9
   CoA + acetoacetyl-CoA(4-) <=> 2 acetyl-CoA(4-)  (intracellular)
   Genes: APECO78_14955 or APECO78_17830

4. Succinyl-CoA:acetyl-CoA C-acyltransferase, EC 2.3.1.-, 2.3.1.16, 2.3.1.174
   CoA + 3-oxoadipyl-CoA(5-) <=> acetyl-CoA(4-) + succinyl-CoA(5-)  (intracellular)
   Genes: APECO78_10720

5. acetaldehyde:NAD+ oxidoreductase (CoA-acetylating), EC 1.2.1.10
   H(+) + NADH(2-) + acetyl-CoA(4-) <=> CoA + acetaldehyde + NAD(+)  (intracellular)
   Genes: APECO78_05275 or APECO78_10065 or APECO78_15965

6. 4-hydroxy-2-oxopentanoate pyruvate-lyase (acetaldehyde-forming), EC 4.1.3.39
   pyruvate + acetaldehyde <=> 4-hydroxy-2-oxopentanoate  (intracellular)
   Genes: APECO78_05280

7. R02601, EC 4.2.1.-, 4.2.1.80
   H2O + 2-Hydroxy-2,4-pentadienoate <=> 4-hydroxy-2-oxopentanoate  (intracellular)
   Genes: APECO78_05270

8. benzene,NADH:oxygene 1,2-oxidoreductase, EC 1.14.12.3
   H(+) + NADH(2-) + benzene + dioxygen <=> cis-1,2-dihydrobenzene-1,2-diol + NAD(+)  (intracellular)
   Genes: APECO78_16430

9. R03966, EC 5.3.2.-, 5.3.2.6
   (3E)-2-oxohex-3-enedioate <=> (3E)-2-oxohex-3-enedioate  (intracellular)
   Genes: APECO78_11025

Subsystem: Benzoate degradation